Heme synthesis in Silanimonas lenta DSM 16282
Subsystem of AGORA 1.03 Silanimonas lenta DSM 16282, a genome-scale metabolic model of Silanimonas lenta DSM 16282. It holds 9 reactions and 8 genes.

reaction | equation | compartment | EC | gene rule | PMID
Ferrochelatase, Cytosol | Fe2+ + Protoporphyrin => 2 H+ + Protoheme | cytosol | - | g.207277.CDS.164 | -
Heme O synthase | Farnesyl diphosphate + H2O + Protoheme => Heme O + Diphosphate | cytosol | 2.5.1.- | g.207277.CDS.1983 | -
glutamate-1-semialdehyde aminotransferase | L-Glutamate 1-semialdehyde <=> 5-Amino-4-oxopentanoate | cytosol | 5.4.3.8 | g.207277.CDS.2226 | -
Porphobilinogen Synthase | 2 5-Amino-4-oxopentanoate => 2 H2O + H+ + Porphobilinogen | cytosol | 4.2.1.24 | g.207277.CDS.143 | -
Hydroxymethylbilane Synthase | H2O + 4 Porphobilinogen => Hydroxymethylbilane + 4 Ammonium | cytosol | 2.5.1.61, 4.3.1.8 | g.207277.CDS.937 | -
Uroporphyrinogen-Iii Synthase | Hydroxymethylbilane => H2O + Uroporphyrinogen III | cytosol | 4.2.1.75 | g.207277.CDS.11 | -
Uroporphyrinogen Decarboxylase (Uroporphyrinogen Iii) | 4 H+ + Uroporphyrinogen III => 4 CO2 + Coproporphyrinogen III | cytosol | 4.1.1.37 | g.207277.CDS.2174 | -
Coproporphyrinogen Oxidase (O2 Required) | Coproporphyrinogen III + 2 H+ + O2 => 2 CO2 + 2 H2O + Protoporphyrinogen IX | cytosol | 1.3.3.3 | g.207277.CDS.379 | -
uroporphyrinogen decarboxylase (uroporphyrinogen I) | UroporphyrinogenI + 4 H+ => 4 CO2 + Coproporphyrinogen I | cytosol | - | g.207277.CDS.2174 | -